# Novobiocin biosynthesis - Providencia stuartii ATCC 33672
KEGG pathway psx00401
Organism: Providencia stuartii ATCC 33672 (Prokaryotes > Bacteria > Enterobacteria > Providencia)
Derived from the reference map by orthology, which does not show that the pathway is active here.
Class: Metabolism > Biosynthesis of other secondary metabolites

[Reactions]
- L-Tyrosine <=> 3-(4-Hydroxyphenyl)pyruvate. L-Tyrosine + 2-Oxoglutarate <=> 3-(4-Hydroxyphenyl)pyruvate + L-Glutamate (R00734, EC 2.6.1.1, 2.6.1.57, 2.6.1.9). Catalysed by aspartate aminotransferase: aspC (DR96_2414); histidinol-phosphate aminotransferase: hisC (DR96_2328), DR96_3443; aromatic-amino-acid transaminase: tyrB (DR96_1590).
- Prephenate => 3-(4-Hydroxyphenyl)pyruvate. Prephenate + NAD+ <=> 3-(4-Hydroxyphenyl)pyruvate + CO2 + NADH + H+ (R01728, EC 1.3.1.12). Catalysed by chorismate mutase / prephenate dehydrogenase: tyrA (DR96_2089).
